One subsystem of CNA_stoichiometric_model (klamt-lab/straindesign), a genome-scale metabolic model of an organism or community that the file does not name: 10 reactions and 9 genes.
The model file names no subsystems; reactions are grouped by the subsystem or pathway that their identifiers have in BiGG, VMH, KEGG or MetaCyc, so a group may be only a fragment of its pathway.

- ATP + Alpha-D-Ribose_5-phosphate ⇌ AMP + H+ + 5-Phospho-alpha-D-ribose_1-diphosphate in the cytosol. Phosphoribosylpyrophosphate synthetase (EC 2.7.6.1), encoded by prs.
- ATP + 5-Phospho-alpha-D-ribose_1-diphosphate → Diphosphate + 1-(5-Phosphoribosyl)-ATP in the cytosol. ATP phosphoribosyltransferase (EC 2.4.2.17), encoded by hisG.
- H2O + 1-(5-Phosphoribosyl)-ATP → H+ + Diphosphate + 1-(5-Phosphoribosyl)-AMP in the cytosol. Phosphoribosyl-ATP pyrophosphatase (EC 3.6.1.31), encoded by hisI.
- H2O + 1-(5-Phosphoribosyl)-AMP → 1-(5-Phosphoribosyl)-5-[(5-phosphoribosylamino)methylideneamino]imidazole-4-carboxamide in the cytosol. Phosphoribosyl-AMP cyclohydrolase (EC 3.5.4.19), encoded by hisI.
- 1-(5-Phosphoribosyl)-5-[(5-phosphoribosylamino)methylideneamino]imidazole-4-carboxamide ⇌ 5-[(5-phospho-1-deoxyribulos-1-ylamino)methylideneamino]-1-(5-phosphoribosyl)imidazole-4-carboxamide in the cytosol. 1-(5-phosphoribosyl)-5-[(5-phosphoribosylamino)methylideneamino)imidazole-4-carboxamide isomerase (EC 5.3.1.16), encoded by hisA.
- L-Glutamine + 5-[(5-phospho-1-deoxyribulos-1-ylamino)methylideneamino]-1-(5-phosphoribosyl)imidazole-4-carboxamide → 5-Amino-1-(5-Phospho-D-ribosyl)imidazole-4-carboxamide + D-erythro-1-(Imidazol-4-yl)glycerol_3-phosphate + L-Glutamate + H+ in the cytosol. Imidazole-glycerol-3-phosphate synthase (EC 2.4.2.-, 4.1.3.-, 4.3.2.), encoded by hisF and hisH.
- D-erythro-1-(Imidazol-4-yl)glycerol_3-phosphate → H2O + 3-(Imidazol-4-yl)-2-oxopropyl_phosphate in the cytosol. Imidazoleglycerol-phosphate dehydratase (EC 4.2.1.19), encoded by hisB.
- L-Glutamate + 3-(Imidazol-4-yl)-2-oxopropyl_phosphate → 2-Oxoglutarate + L-Histidinol_phosphate in the cytosol. Histidinol-phosphate transaminase (EC 2.6.1.9), encoded by hisC.
- H2O + L-Histidinol_phosphate → L-Histidinol + Phosphate in the cytosol. Histidinol-phosphatase (EC 3.1.3.15), encoded by hisB.
- H2O + L-Histidinol + 2 NAD+ → 3 H+ + L-Histidine + 2 NADH in the cytosol. Histidinol dehydrogenase (EC 1.1.1.23), encoded by hisD.

Subsystem: Histidine metabolism